blankName (saracardoso/Metabolic_Models): Miscellaneous
Organism: Homo sapiens
53 reactions and 68 genes.

- CO2 + H2O => carbonate in the extracellular. MAR05407 (EC 4.2.1.1), encoded by CA12 or CA2 or CA9 or CA14 or CA6 or CA1 or NAE1 or CA3 or CA4 or CA7 or CA5B or CA5A or CA8 or CA13. PMID 10938543, 11493685, 12713833, 12747791, 14640555, 17259996, 17504134, 17826101, 7011879, 7672338. Closed in the default model.
- carbonate => H+ + HCO3- in the extracellular. MAR05409, no gene assigned. Closed in the default model.
- CO2 + H2O => H+ + HCO3- in the cytosol. MAR03955 (EC 4.2.1.1), encoded by CA12 or CA2 or CA9 or CA14 or CA6 or CA1 or NAE1 or CA3 or CA4 or CA7 or CA5B or CA5A or CA8 or CA13. Closed in the default model.
- H+ + HCO3- => carbonate in the cytosol. MAR08749, no gene assigned. Closed in the default model.
- 2 H2O2 => 2 H2O + O2 in the peroxisome. MAR03984 (EC 1.11.1.6), encoded by CAT or ABTB2. PMID 12054464, 1657986.
- H2O2 + methanol => formaldehyde + 2 H2O in the cytosol. MAR04201 (EC 1.11.1.6, 1.11.1.7), encoded by PRDX6 or EPX or CAT or PXDN or PXDNL or LPO. PMID 12054464. Closed in the default model.
- methanol + NAD+ => formaldehyde + H+ + NADH in the cytosol. MAR04202 (EC 1.1.1.244), encoded by ADHFE1 or ADH6 or PTGR3 or ADH1A or ADH7 or ADH1B or ADH5 or ADH4 or ADH1C. Closed in the default model.
- NH4+ => H+ + NH3 in the cytosol. MAR05127, no gene assigned. Closed in the default model.
- NH4+ => H+ + NH3 in the extracellular. MAR05128, no gene assigned. Closed in the default model.
- H2O + triphosphate => H+ + Pi + PPi in the cytosol. MAR05363 (EC 3.6.1.25), no gene assigned. PMID 11278456.
- CO2 + H2O => carbonate in the cytosol. MAR05406 (EC 4.2.1.1), encoded by CA12 or CA2 or CA9 or CA14 or CA6 or CA1 or NAE1 or CA3 or CA4 or CA7 or CA5B or CA5A or CA8 or CA13. PMID 10938543, 11493685, 12713833, 12747791, 14640555, 17259996, 17504134, 17826101, 7011879, 7672338. Closed in the default model.
- H2O + PPi => H+ + 2 Pi in the nucleus. MAR07794, encoded by LHPP or PPA2 or PRUNE1 or PPA1.
- H2O + triphosphate => H+ + Pi + PPi in the mitochondria. MAR08617, no gene assigned.
- H+ + HCO3- => carbonate in the mitochondria. MAR08750, no gene assigned. Closed in the default model.
- CO2 + H2O => carbonate in the mitochondria. MAR08751 (EC 4.2.1.1), encoded by CA5B or CA5A. Closed in the default model.
- H2O2 + methanol => formaldehyde + 2 H2O in the lysosome. MAR08752 (EC 1.11.1.7, 1.11.1.8, 1.11.2.2), encoded by MPO or TPO or PRDX6 or EPX or LPO. Closed in the default model.
- H+ + NADPH + ubiquinone => NADP+ + ubiquinol in the cytosol. Thioredoxin (Ubiquinone 10) Reductase (NADPH) (EC 1.8.1.9), encoded by TXNRD1. PMID 12435734, 8577704, 8999974.
- H+ + NADH + ubiquinone => NAD+ + ubiquinol in the cytosol. Thioredoxin (Ubiquinone 10) Reductase (NADH) (EC 1.8.1.9), encoded by TXNRD1. PMID 12435734, 8577704, 8999974.
- 2 ferrocytochrome B5 + 2 H+ + O2 + palmitoyl-CoA => 2 ferricytochrome B5 + 2 H2O + palmitoleoyl-CoA in the cytosol. Steroyl Coenzyme A, Hydrogen-Donor:Oxygen Oxidoreductase Polyunsaturated Fatty Acid Biosynthesis (EC 1.14.19.1), encoded by SCD or SCD5. PMID 15907797, 17530838, 18286258. Closed in the default model.
- 2 ferrocytochrome B5 + 2 H+ + O2 + stearoyl-CoA => 2 ferricytochrome B5 + 2 H2O + oleoyl-CoA in the cytosol. Steroyl Coenzyme A, Hydrogen-Donor:Oxygen Oxidoreductase Polyunsaturated Fatty Acid Biosynthesis (EC 1.14.19.1), encoded by SCD or SCD5. PMID 15907797, 17530838, 18286258. Closed in the default model.
- 3 H2O + 6-[(1S,2R)-1,2-dihydroxy-3-triphosphooxypropyl]-7,8-dihydropterin => dihydroneopterin + 2 H+ + 3 Pi in the extracellular. 2-Amino-4-Hydroxy-6- (Erythro-1, 2, 3-Trihydroxypropyl) Dihydropteridine Triphosphate Phosphohydrolase (Alkaline Optimum) (EC 3.1.3.1), encoded by ALPL. PMID 1730777. Closed in the default model.
- H2O + NAD+ + 3,4-dihydroxymandelaldehyde => 2 H+ + NADH + 3,4-dihydroxymandelate in the mitochondria. 3, 4-Dihydroxymandelaldehyde:NAD+ Oxidoreductase Tyrosine Metabolism (EC 1.2.1.5), encoded by ALDH3B1 or ALDH3A1 or ALDH3B2 or ALDH1A3. PMID 10424772, 11958479, 3466164. Closed in the default model.
- H2O + NADP+ + 3,4-dihydroxymandelaldehyde => 2 H+ + NADPH + 3,4-dihydroxymandelate in the mitochondria. 3, 4-Dihydroxymandelaldehyde:NADP+ Oxidoreductase Tyrosine Metabolism (EC 1.2.1.5), encoded by ALDH3B1 or ALDH3A1 or ALDH3B2 or ALDH1A3. PMID 11790142, 12604221. Closed in the default model.
- H2O + NAD+ + 3-methoxy-4-hydroxyphenylacetaldehyde => 2 H+ + NADH + homovanillate in the mitochondria. 3-Methoxy-4-Hydroxyphenylacetaldehyde:NAD+ Oxidoreductase Tyrosine Metabolism (EC 1.2.1.5), encoded by ALDH3B1 or ALDH3A1 or ALDH3B2 or ALDH1A3. PMID 17379813, 18621017. Closed in the default model.
- H2O + NADP+ + 3-methoxy-4-hydroxyphenylacetaldehyde => 2 H+ + NADPH + homovanillate in the mitochondria. 3-Methoxy-4-Hydroxyphenylacetaldehyde:NADP+ Oxidoreductase Tyrosine Metabolism (EC 1.2.1.5), encoded by ALDH3B1 or ALDH3A1 or ALDH3B2 or ALDH1A3. PMID 1898068. Closed in the default model.
- H2O + NAD+ + 3-methoxy-4-hydroxyphenylglycolaldehyde => 2 H+ + NADH + vanillylmandelate in the mitochondria. 3-Methoxy-4-Hydroxyphenylglycolaldehyde:NAD+ Oxidoreductase Tyrosine Metabolism (EC 1.2.1.5), encoded by ALDH3B1 or ALDH3A1 or ALDH3B2 or ALDH1A3. PMID 17379813, 18621017. Closed in the default model.
- H2O + NADP+ + 3-methoxy-4-hydroxyphenylglycolaldehyde => 2 H+ + NADPH + vanillylmandelate in the mitochondria. 3-Methoxy-4-Hydroxyphenylglycolaldehyde:NADP+ Oxidoreductase Tyrosine Metabolism (EC 1.2.1.5), encoded by ALDH3B1 or ALDH3A1 or ALDH3B2 or ALDH1A3. PMID 17379813, 18621017. Closed in the default model.
- 4 H+ + uroporphyrinogen I <=> 4 CO2 + coproporphyrinogen I in the extracellular. Uroporphyrinogen I Carboxy-Lyase (EC 4.1.1.37), encoded by UROD. PMID 17360334.
- cholesterol + (2E)-hexadecenoyl-CoA => cholesterol-ester-palmn + CoA in the endoplasmic reticulum. Sterol O-Acyltransferase (EC 2.3.1.26), encoded by SOAT1 or SOAT2. PMID 2760547, 7822296, 9242919.
- sn-glycerol-3-phosphate + (2E)-hexadecenoyl-CoA => 1-acylglycerol-3P-palmn + CoA in the cytosol. Glycerol-3-Phosphate 1-O-Acyltransferase (EC 2.3.1.15), encoded by GPAT3 or GPAT4. PMID 12573444, 17170135, 17389595. Closed in the default model.
- H2O + GM1 => galactose + GM2 in the extracellular. D-Galactosyl-N-Acetyl-D-Galactosaminyl- (N-Acetylneuraminyl)-D- Galactosyl-D-Glucosylceramide Galactohydrolase (EC 3.2.1.23), encoded by GLB1. PMID 12133002, 4475632, 5810070. Closed in the default model.
- butyryl-CoA + ubiquinone => crotonyl-CoA + ubiquinol in the mitochondria. Acyl-CoA Oxidase (EC 1.3.3.6), encoded by ACOX3 or ACOX1. PMID 17603022, 1774065, 3597357, 6240978, 7876265.
- gamma-linolenoyl-CoA + 4 H+ + 2 malonyl-CoA + 2 NADPH + 2 O2 => 4 CO2 + 2 CoA + dihomo-gamma-linolenoyl-CoA + 2 H2O + 2 NADP+ in the endoplasmic reticulum. Long-Chain-Acyl Coenzyme A Dehydrogenase (EC 2.3.1.86), no gene assigned. Closed in the default model.
- H+ + H2O2 + thiocyanate => H2O + hypothiocyanite in the extracellular. Dihydrolipoyl Dehydrogenase (EC 1.8.1.4), encoded by LPO. PMID 11013238, 9665099. Closed in the default model.
- H2O + beta-casomorphin => isoleucine + beta-casomorphin (1-6) in the extracellular. RE0936E, encoded by ACE2. PMID 10969042, 11815627. Closed in the default model.
- H2O + neocasomorphin => isoleucine + neocasomorphin (1-5) in the extracellular. RE0937E (EC 3.1.6.2), encoded by ACE2. PMID 10969042, 11815627. Closed in the default model.
- H2O + apelin-13 => phenylalanine + apelin-(1-12) in the extracellular. RE0938E, encoded by ACE2. PMID 10969042, 11384769, 11815627. Closed in the default model.
- 3 H2O2 + 2 Cyanosulfurous Acid Anion => 6 H+ + 2 H2O + 2 sulfite + 2 Cyanate in the extracellular. Peroxidase (EC 1.11.1.7), encoded by LPO. PMID 11013238.
- H2O + 2,3-cyclic-UMP <=> H+ + 3-UMP in the extracellular. 2',3'-Cyclic-Nucleotide 3'-Phosphodiesterase (EC 3.1.4.37), encoded by CNP. PMID 12225906.
- 2 H2O + kinetensin => leucine + phenylalanine + kinetensin 1-7 in the extracellular. Chymase (EC 3.4.21.39), encoded by CMA1. PMID 1800960. Closed in the default model.
- H2O + kinetensin => leucine + kinetensin 1-8 in the extracellular. Carboxypeptidase A (EC 3.4.17.1), encoded by CPA1 or CPA2 or CPA5 or CPA6. PMID 1800960. Closed in the default model.
- H2O + neuromedin N => leucine + neuromedin N(1-4) in the extracellular. Carboxypeptidase A (EC 3.4.17.1), encoded by CPA1 or CPA2 or CPA5 or CPA6. PMID 1309362. Closed in the default model.
- H2O + N-acetyl-seryl-aspartyl-lysyl-proline => N-acetyl-seryl-aspartate + lysyl-proline in the extracellular. Peptidyl-Dipeptidase A (EC 3.4.15.1), encoded by ACE2 or ACE. PMID 11244003. Closed in the default model.
- chloride + H+ + H2O2 <=> H2O + hypochlorite in the extracellular. Peroxidase (EC 1.11.1.7), encoded by LPO. PMID 10753880.
- H+ + nitrite + hypochlorite <=> H2O + nitryl-chloride in the extracellular. Peroxidase (EC 1.11.1.7), encoded by LPO. PMID 9450756.
- H2O + gamma-CEHC-glucuronide <=> H+ + glucuronate + gamma-carboxyethyl-hydroxychroman in the extracellular. Beta-Glucuronidase (EC 3.2.1.31), encoded by KL. PMID 10191290.
- H2O + alpha-CEHC-glucuronide => H+ + glucuronate + 3-carboxy-alpha-chromanol in the extracellular. Beta-Glucuronidase (EC 3.2.1.31), encoded by KL. PMID 10191290, 10690708, 11087858, 11818531. Closed in the default model.
- PAPS + P-Cresol => PAP + P-Cresol Sulfate in the cytosol. P-Cresol Sulfate Formation from P-Cresol, encoded by SULT1A1. PMID 19667173, 22306194.
- H+ + OAA => CO2 + pyruvate in the cytosol. Oxaloacetate Decarboxylase, no gene assigned. Closed in the default model.
- de-Fuc form of PA6 (wo peptide linkage) [cytosol] => de-Fuc form of PA6 (wo peptide linkage) [lysosome]. Transport of De-Fuc Form of Pa6, Lysosomal, no gene assigned. Closed in the default model.
- dADP + H2O + oxidized thioredoxin => ADP + thioredoxin in the mitochondria. 2-Deoxyuridine 5-Diphosphate:Oxidized-Thioredoxin 2-Oxidoreductase (EC 1.17.4.1), encoded by (RRM2B and TXN2 and RRM1 and RRM2) or (RRM2B and TXN and RRM1 and RRM2). PMID 5553404, 5671058.
- NADP+ + thioredoxin => H+ + NADPH + oxidized thioredoxin in the mitochondria. NADPH:Oxidized-Thioredoxin Oxidoreductase (EC 1.8.1.9), encoded by TXNRD2 or TXNRD1. PMID 5553404, 5671058.
- dGDP + H2O + oxidized thioredoxin => GDP + thioredoxin in the mitochondria. 2-Deoxyuridine 5-Diphosphate:Oxidized-Thioredoxin 2-Oxidoreductase (EC 1.17.4.1), encoded by (RRM2B and TXN2 and RRM1 and RRM2) or (RRM2B and TXN and RRM1 and RRM2). PMID 5553404, 5671058.

Genes: CA12, CA2, CA9, CA14, CA6, CA1, NAE1, CA3, CA4, CA7, CA5B, CA5A, CA8, CA13, CAT, ABTB2, PRDX6, EPX, PXDN, PXDNL, LPO, ADHFE1, ADH6, PTGR3, ADH1A, ADH7, ADH1B, ADH5, ADH4, ADH1C, LHPP, PPA2, PRUNE1, PPA1, MPO, TPO, TXNRD1, SCD, SCD5, ALPL, ALDH3B1, ALDH3A1, ALDH3B2, ALDH1A3, UROD, SOAT1, SOAT2, GPAT3, GPAT4, GLB1, RRM2B, TXN2, RRM1, RRM2, TXN, TXNRD2, ACOX3, ACOX1, ACE2, CNP, CMA1, CPA1, CPA2, CPA5, CPA6, ACE, KL, SULT1A1